One subsystem of bin_027 (David-Lee86/min-com-choc), a genome-scale metabolic model of an organism or community that the file does not name: 3 reactions.

reaction | equation | compartment | EC | gene rule | PMID
RXN-15129 | L-cysteine => 2-aminoprop-2-enoate + hydrogen sulfide | cytosol | - | - | -
RXN-15124 | 2-aminoprop-2-enoate => 2-iminopropanoate | cytosol | - | - | -
RXN-15127 | 2-iminopropanoate + H2O => pyruvate + ammonium | cytosol | - | - | -

Subsystem: L-cysteine degradation II